Gut microbiome atlas model msp_1033: Sphingolipid metabolism
Organism: [Clostridium] sp. CAG:273 (metagenomic species pangenome msp_1033)
5 reactions.
The model file names no subsystems; reactions are grouped by the subsystem or pathway that their identifiers have in BiGG, VMH, KEGG or MetaCyc, so a group may be only a fragment of its pathway.

1. beta-D-Galactosyl-1,4-beta-D-glucosylceramide galactohydrolase, EC 3.2.1.23
   H2O + LacCer → beta D-Galactose + Glucocerebroside  (cytosol)

2. D-Glucosyl-N-acylsphingosine glucohydrolase, EC 3.2.1.45
   H2O + Glucocerebroside → D-Glucose + Ceramide  (cytosol)

3. Acylneuraminyl hydrolase, EC 3.2.1.18
   H2O + GM4 → Neu5Ac + Cerebroside  (cytosol)

4. Sulfatide sulfohydrolase, EC 3.1.6.1, 3.1.6.8
   H2O + Sulfatide → Sulfate + H+ + Cerebroside  (cytosol)

5. beta-D-Galactosyl-1,4-beta-D-glucosylceramide galactohydrolase, EC 3.2.1.23
   H2O + LacCer → Galactose + Glucocerebroside  (cytosol)